Cardiolipin Biosynthesis CL(20:2(11Z,14Z)/18:2(9Z,12Z)/18:1(9Z)/22:6(4Z,7Z,10Z,13Z,16Z,19Z)) (SMP0703434)

Organism: Rattus norvegicus
Category: Metabolite Pathway / Metabolic

Description
Cardiolipin (CL) is an important component of the inner mitochondrial membrane where it constitutes about 20% of the total lipid composition. It is essential for the optimal function of numerous enzymes that are involved in mitochondrial energy metabolism (Wikipedia). Cardiolipin biosynthesis occurs mainly in the mitochondria, but there also exists an alternative synthesis route for CDP-diacylglycerol that takes place in the endoplasmic reticulum. This second route may supplement this pathway. All membrane-localized enzymes are coloured dark green in the image. First, dihydroxyacetone phosphate (or glycerone phosphate) from glycolysis is used by the cytosolic enzyme glycerol-3-phosphate dehydrogenase [NAD(+)] to synthesize sn-glycerol 3-phosphate. Second, the mitochondrial outer membrane enzyme glycerol-3-phosphate acyltransferase esterifies an acyl-group to the sn-1 position of sn-glycerol 3-phosphate to form 1-acyl-sn-glycerol 3-phosphate (lysophosphatidic acid or LPA). Third, the enzyme 1-acyl-sn-glycerol-3-phosphate acyltransferase converts LPA into phosphatidic acid (PA or 1,2-diacyl-sn-glycerol 3-phosphate) by esterifying an acyl-group to the sn-2 position of the glycerol backbone. PA is then transferred to the inner mitochondrial membrane to continue cardiolipin synthesis. Fourth, magnesium-dependent phosphatidate cytidylyltransferase catalyzes the conversion of PA into CDP-diacylglycerol. Fifth, CDP-diacylglycerol--glycerol-3-phosphate 3-phosphatidyltransferase synthesizes phosphatidylglycerophosphate (PGP). Sixth, phosphatidylglycerophosphatase and protein-tyrosine phosphatase dephosphorylates PGP to form phosphatidylglycerol (PG). Last, cardiolipin synthase catalyzes the synthesis of cardiolipin by transferring a phosphatidyl group from a second CDP-diacylglycerol to PG. It requires a divalent metal cation cofactor.

References
PMID 15057822, PMID 22673903, PMID 15489334, PMID 15632090